Methylglyoxal Metabolism in Limosilactobacillus reuteri
Subsystem of Lreu_LR14 (Lactobacillus_reuteri_MM41A_GEM), a genome-scale metabolic model of Limosilactobacillus reuteri. It holds 3 reactions and 6 genes.
The model file names no subsystems; reactions are grouped by the subsystem or pathway that their identifiers have in BiGG, VMH, KEGG or MetaCyc, so a group may be only a fragment of its pathway.

1. Aldose reductase (methylglyoxal) (ALR2), EC 1.1.1.-
   H+ + Methylglyoxal + NADPH -> Acetol cytosol + NADP+  (cytosol)
   Genes: (DKZ31_09140 or DKZ31_10850 or b0207_missing or b3001_missing) or DKZ31_02855

2. Aldose reductase (methylglyoxal) (nadh) (ALR2x)
   H+ + Methylglyoxal + NADH -> Acetol cytosol + NAD+  (cytosol)
   Genes: DKZ31_11345

3. D-Lactaldehyde:NAD+ 1-oxidoreductase (LALDO2x), EC 1.1.1.78, 1.1.1.79
   H+ + Methylglyoxal + NADH -> D-Lactaldehyde + NAD+  (cytosol)
   Genes: DKZ31_02855